YL45 (AGStecher/OMM12-Resource): heterolactic fermentation
Organism: Turicimonas muris
13 reactions and 7 genes.

- 2-Phospho-D-glycerate <=> H2O + Phosphoenolpyruvate in the cytosol. 2-phospho-D-glycerate hydro-lyase (phosphoenolpyruvate-forming) (EC 4.2.1.11), encoded by QQQ96706_1. KEGG R00658; MetaNetX MNXR97932.
- D-glucose-6-phosphate <=> D-fructose-6-phosphate in the cytosol. D-glucose-6-phosphate aldose-ketose-isomerase (EC 5.3.1.9), encoded by QQQ97634_1. KEGG R00771; MetaNetX MNXR106678.
- beta-D-Glucose 6-phosphate <=> D-fructose-6-phosphate in the cytosol. beta-D-Glucose 6-phosphate ketol-isomerase (EC 5.3.1.9), encoded by QQQ97634_1.
- NAD + Glycerol <=> H+ + NADH + D-Glyceraldehyde in the cytosol. Glycerol:NAD+ oxidoreductase (EC 1.1.1.21, 1.1.1.139), encoded by QQQ97131_1. KEGG R01036; MetaNetX MNXR95709.
- Phosphate + NAD + Glyceraldehyde3-phosphate <=> H+ + NADH + 1,3-Bisphospho-D-glycerate in the cytosol. D-Glyceraldehyde-3-phosphate:NAD+ oxidoreductase(phosphorylating) (EC 1.2.1.12), encoded by QQQ97441_1. KEGG R01061; MetaNetX MNXR100040.
- ATP + 3-Phosphoglycerate <=> ADP + 1,3-Bisphospho-D-glycerate in the cytosol. ATP:3-phospho-D-glycerate 1-phosphotransferase (EC 2.7.2.3), encoded by QQQ97440_1. KEGG R01512; MetaNetX MNXR102538.
- H2O + DPG => Phosphate + 2 H+ + 3-Phosphoglycerate in the cytosol. 2,3-bisphospho-D-glycerate 2-phosphohydrolase (EC 5.4.2.11, 3.1.3.13), encoded by QQQ97756_1.
- 2-Phospho-D-glycerate <=> 3-Phosphoglycerate in the cytosol. 2-Phospho-D-glycerate 2,3-phosphomutase (EC 5.4.2.11, 3.1.3.13), encoded by QQQ97756_1. KEGG R01518; MetaNetX MNXR102547.
- D-Ribulose5-phosphate <=> D-Xylulose5-phosphate in the cytosol. D-Ribulose-5-phosphate 3-epimerase (EC 5.1.3.1), encoded by QQQ97582_1. KEGG R01529; MetaNetX MNXR104083.
- D-glucose-6-phosphate <=> beta-D-Glucose 6-phosphate in the cytosol. alpha-D-Glucose 6-phosphate ketol-isomerase (EC 5.3.1.9), encoded by QQQ97634_1.
- 3-Phospho-D-erythronate <=> H2O + Phosphoenol-4-deoxy-3-tetrulosonate in the cytosol. 3-Phospho-D-erythronate hydro-lyase (EC 4.2.1.11), encoded by QQQ96706_1. KEGG R04206; MetaNetX MNXR108733.
- 6-O-phosphonato-alpha-D-glucopyranose <=> 6-O-phosphonato-beta-D-fructofuranose in the cytosol. alpha-D-Glucose 6-phosphate ketol-isomerase (EC 5.3.1.9), encoded by QQQ97634_1.
- L-ribulose-5-phosphate <=> L-Xylulose 5-phosphate in the cytosol. Ribulose Phosphate 3 Epimerase (EC 5.1.3.1), encoded by QQQ97582_1.

Genes: QQQ96706_1, QQQ97634_1, QQQ97131_1, QQQ97441_1, QQQ97440_1, QQQ97756_1, QQQ97582_1